One subsystem of Gut microbiome atlas model msp_0135, a genome-scale metabolic model of [Clostridium] clostridioforme 2 (metagenomic species pangenome msp_0135): 3 reactions.
The model file names no subsystems; reactions are grouped by the subsystem or pathway that their identifiers have in BiGG, VMH, KEGG or MetaCyc, so a group may be only a fragment of its pathway.

- PPi + Biotinyl-5-AMP → ATP + H+ + BIOT in the cytosol. Biotin:CoA ligase (AMP-forming) (EC 6.2.1.11, 6.3.4.9, 6.3.4.10, 6.3.4.11, 6.3.4.15), no gene assigned.
- 7-8-Diaminononanoate + S-Adenosyl-4-methylthio-2-oxobutanoate → S-Adenosyl-L-methionine + 8-Amino-7-oxononanoate in the cytosol. S-Adenosyl-L-methionine:8-amino-7-oxononanoate aminotransferase (EC 2.6.1.62), no gene assigned.
- Biotinyl-5-AMP + Apo-[carboxylase] → AMP + Holo-[carboxylase] in the cytosol. Biotinyl-5'-AMP:apo-[carboxylase] ligase (AMP-forming) (EC 6.3.4.9, 6.3.4.10, 6.3.4.11, 6.3.4.15), no gene assigned.

Subsystem: Biotin metabolism